A KEGG organism pathway
Organism: Streptomyces sp. CMC78 (Prokaryotes > Bacteria > Actinomycetota > Streptomyces)
The steps and any description are KEGG's general ones. This genome's genes are matched to them by orthology.
Only part of this genome's gene assignments is listed here.

Reactions
  Squalene <=> Diploptene (R07322, EC 5.4.99.17). Catalysed by squalene-hopene/tetraprenyl-beta-curcumene cyclase: shc (SCMC78_06630).
  Squalene => Diplopterol. Squalene + H2O <=> Diplopterol (R07323, EC 4.2.1.129). Catalysed by squalene-hopene/tetraprenyl-beta-curcumene cyclase: shc.
  trans,trans-Farnesyl diphosphate => (1E,4S,5E,7R)-Germacra-1(10),5-dien-11-ol. trans,trans-Farnesyl diphosphate + H2O <=> (1E,4S,5E,7R)-Germacra-1(10),5-dien-11-ol + Diphosphate (R07647, EC 4.2.3.22). Catalysed by germacradienol/geosmin synthase: SCMC78_72510.
  (1E,4S,5E,7R)-Germacra-1(10),5-dien-11-ol => Geosmin. (1E,4S,5E,7R)-Germacra-1(10),5-dien-11-ol + H2O <=> Geosmin + Acetone (R09487, EC 4.1.99.16). Catalysed by germacradienol/geosmin synthase: SCMC78_72510.
  trans,trans-Farnesyl diphosphate => (-)-Germacrene D. trans,trans-Farnesyl diphosphate <=> (-)-Germacrene D + Diphosphate (R07648, EC 4.2.3.75). Catalysed by germacradienol/geosmin synthase: SCMC78_72510.

The pathway described above: Sesquiterpenoid and triterpenoid biosynthesis - Streptomyces sp. CMC78
KEGG pathway stcm00909
Class: Metabolism > Metabolism of terpenoids and polyketides

Sesquiterpenoids (C15 terpenoids) are a group of terpenoids consisting of three isoprene units. They are derive from farnesyl diphosphate (FPP) and can be cyclized to produce various skeletal structures. Sesquiterpenoid biosynthesis begins with the loss of diphosphate from FPP under the action of sesquiterpene synthesis enzymes, generating an allylic cation that is highly susceptible to intramolecular attacks. Cyclization of the farnesyl cation may take place onto either of the remaining double bonds with the result that 6-, 10-, or 11-membered rings may be formed. Many sesquiterpenoids have been isolated from plants, fungi, marine organisms, and Streptomyces species. This map shows a few examples of acyclic and cyclic sesquiterpenoids.
